L-methionine degradation II in an organism or community that the file does not name
Subsystem of GCA_000011065.1 (dienerlab/2026_strain_course), a genome-scale metabolic model of an organism or community that the file does not name. It holds 5 reactions and 7 genes.

1. L-methionine methanethiol-lyase (deaminating;2-oxobutanoate-forming) (rxn00456_c0), EC 4.4.1.11
   H2O + L-Methionine => NH3 + MTTL + 2-Oxobutyrate  (cytosol)
   Genes: AE015928_1_1971 or AE015928_1_2446

2. Selenomethionine methanethiol-lyase (deaminating) (rxn03263_c0), EC 4.4.1.1, 4.4.1.28
   H2O + Selenomethionine <=> NH3 + 2-Oxobutyrate + Methaneselenol  (cytosol)
   Genes: AE015928_1_1435 or AE015928_1_1530 or AE015928_1_1901 or AE015928_1_1971 or AE015928_1_2137 or AE015928_1_2446 or AE015928_1_4246

3. L-methionine methanethiol-lyase (rxn14359_c0), EC 4.4.1.11
   L-Methionine <=> MTTL + 2-Aminobut-2-enoate  (cytosol)
   Genes: AE015928_1_1971 or AE015928_1_2446

4. 2-Aminobut-2-enoate aminohydrolase (spontaneous) (rxn14167_c0), EC 4.4.1.1, 4.4.1.28
   H2O + 2-Aminobut-2-enoate => NH3 + 2-Oxobutyrate  (cytosol)
   Genes: AE015928_1_1435 or AE015928_1_1530 or AE015928_1_1901 or AE015928_1_1971 or AE015928_1_2137 or AE015928_1_2446 or AE015928_1_4246

5. 2-iminopropanoate deaminase (rxn44493_c0), EC 3.5.99.10
   H2O + 2-iminiopropanoate => Pyruvate + NH3  (cytosol)

Genes: AE015928_1_1971, AE015928_1_2446, AE015928_1_1435, AE015928_1_1530, AE015928_1_1901, AE015928_1_2137, AE015928_1_4246